citrate lyase activation in an organism or community that the file does not name
Subsystem of CFT073 (PaulineGHG/aucomana), a genome-scale metabolic model of an organism or community that the file does not name. It holds 3 reactions and 3 genes.

1. 2-(5''-triphosphoribosyl)-3'-dephosphocoenzyme-A synthase
   3'-dephospho-CoA + ATP -> 2'-(5''-triphospho-α-D-ribosyl)-3'-dephospho-CoA + adenine  (cytosol)
   Genes: c0701

2. Apo-citrate lyase phosphoribosyl-dephospho-CoA transferase
   2'-(5''-triphospho-α-D-ribosyl)-3'-dephospho-CoA + an apo [citrate-lyase acyl-carrier protein] -> a holo [citrate lyase acyl-carrier protein] + diphosphate  (cytosol)
   Genes: c0702

3. [Citrate [pro-3S]-lyase] ligase
   a holo [citrate lyase acyl-carrier protein] + acetate + ATP -> an acetyl-holo [citrate lyase acyl-carrier protein] + diphosphate + AMP  (cytosol)
   Genes: c0709